pyruvate fermentation to isobutanol (engineered) in an organism or community that the file does not name
Subsystem of C_comes_ATCC27758 (cumbof/muODE), a genome-scale metabolic model of an organism or community that the file does not name. It holds 39 reactions and 9 genes.

1. Ethanol:NAD+ oxidoreductase (rxn00543_c0), EC 1.1.1.1
   NAD + Ethanol <-> H+ + NADH + Acetaldehyde  (cytosol)
   Genes: NZ_DS499513_1_26 or NZ_DS499526_1_25 or NZ_DS499541_1_49 or NZ_DS499546_1_15

2. Glycerol:NAD+ oxidoreductase (rxn00763_c0), EC 1.1.1.1
   NAD + Glycerol <-> H+ + NADH + D-Glyceraldehyde  (cytosol)
   Genes: NZ_DS499513_1_26 or NZ_DS499526_1_25 or NZ_DS499541_1_49 or NZ_DS499543_1_66 or NZ_DS499546_1_15

3. Retinol:NAD+ oxidoreductase (rxn01530_c0), EC 1.1.1.1
   NAD + Retinol <-> H+ + NADH + Retinal  (cytosol)
   Genes: NZ_DS499513_1_26 or NZ_DS499526_1_25 or NZ_DS499541_1_49 or NZ_DS499546_1_15

4. (R)-Mevalonate:NAD+ oxidoreductase (rxn01608_c0), EC 1.1.1.1
   NADH + Mevaldate -> NAD + Mevalonic acid  (cytosol)
   Genes: NZ_DS499513_1_26 or NZ_DS499526_1_25 or NZ_DS499541_1_49 or NZ_DS499546_1_15

5. Propane-1,3-diol:NAD+ 1-oxidoreductase (rxn01710_c0), EC 1.1.1.1
   H+ + NADH + Propanal <-> NAD + Optal  (cytosol)
   Genes: NZ_DS499513_1_26 or NZ_DS499526_1_25 or NZ_DS499541_1_49 or NZ_DS499546_1_15

6. Phenylethylalcohol:NAD+ oxidoreductase (rxn01902_c0), EC 1.1.1.1
   NAD + 2-phenylethanol <-> H+ + NADH + alpha-Tolualdehyde  (cytosol)
   Genes: NZ_DS499513_1_26 or NZ_DS499526_1_25 or NZ_DS499541_1_49 or NZ_DS499546_1_15

7. 4-Hydroxyphenylethanol:NAD+ oxidoreductase (rxn02996_c0), EC 1.1.1.1
   NAD + Tyrosol <-> H+ + NADH + 4-Hydroxyphenylacetaldehyde  (cytosol)
   Genes: NZ_DS499513_1_26 or NZ_DS499526_1_25 or NZ_DS499541_1_49 or NZ_DS499546_1_15

8. rxn03282 (rxn03282_c0), EC 1.1.1.1
   NAD + 5beta-Cholestane-3alpha,7alpha,26-triol <-> H+ + NADH + 3alpha,7alpha-Dihydroxy-5beta-cholestan-26-al  (cytosol)
   Genes: NZ_DS499513_1_26 or NZ_DS499526_1_25 or NZ_DS499541_1_49 or NZ_DS499546_1_15

9. 3,4-Dihydroxyphenylethyleneglycol:NAD+ oxidoreductase (rxn03333_c0), EC 1.1.1.1
   NAD + 3,4-Dihydroxyphenylethyleneglycol <-> H+ + NADH + 3,4-Dihydroxymandelaldehyde  (cytosol)
   Genes: NZ_DS499513_1_26 or NZ_DS499526_1_25 or NZ_DS499541_1_49 or NZ_DS499546_1_15

10. 3-Methylbutanol:NAD(P) oxidoreductase (rxn03955_c0), EC 1.1.1.1
   NAD + Isoamyl alcohol <-> H+ + NADH + 3-Methylbutanal  (cytosol)
   Genes: NZ_DS499513_1_26 or NZ_DS499526_1_25 or NZ_DS499541_1_49 or NZ_DS499546_1_15

11. 1-hydroxymethylnaphthalene:NAD+ oxidoreductase (rxn04726_c0), EC 1.1.1.1
   NAD + 1-Naphthalenemethanol <-> H+ + NADH + 1-Naphthaldehyde  (cytosol)
   Genes: NZ_DS499513_1_26 or NZ_DS499526_1_25 or NZ_DS499541_1_49 or NZ_DS499546_1_15

12. (2-naphthyl)methanol:NAD+ oxidoreductase (rxn04736_c0), EC 1.1.1.1
   NAD + (2-Naphthyl)methanol <-> H+ + NADH + 2-Naphthaldehyde  (cytosol)
   Genes: NZ_DS499513_1_26 or NZ_DS499526_1_25 or NZ_DS499541_1_49 or NZ_DS499546_1_15

13. Trichloroethanol:NAD+ oxidoreductase (rxn04908_c0), EC 1.1.1.1
   H+ + NADH + Chloral hydrate -> H2O + NAD + Trichloroethanol  (cytosol)
   Genes: NZ_DS499513_1_26 or NZ_DS499526_1_25 or NZ_DS499541_1_49 or NZ_DS499546_1_15

14. alcophosphamide:NAD+ oxidoreductase (rxn11809_c0), EC 1.1.1.1
   H+ + NADH + Aldophosphamide <-> NAD + Alcophosphamide  (cytosol)
   Genes: NZ_DS499513_1_26 or NZ_DS499526_1_25 or NZ_DS499541_1_49 or NZ_DS499546_1_15

15. 2-phenyl-1,3-propanediol monocarbamate:NAD+ oxidoreductase (rxn11834_c0), EC 1.1.1.1
   NAD + 2-Phenyl-1,3-propanediol monocarbamate <-> H+ + NADH + 3-Carbamoyl-2-phenylpropionaldehyde  (cytosol)
   Genes: NZ_DS499513_1_26 or NZ_DS499526_1_25 or NZ_DS499541_1_49 or NZ_DS499546_1_15

16. 4-hydroxy-5-phenyltetrahydro-1,3-oxazin-2-one:NAD+ oxidoreductase (rxn11838_c0), EC 1.1.1.1
   NAD + 4-Hydroxy-5-phenyltetrahydro-1,3-oxazin-2-one <-> H+ + NADH + 5-Phenyl-1,3-oxazinane-2,4-dione  (cytosol)
   Genes: NZ_DS499513_1_26 or NZ_DS499526_1_25 or NZ_DS499541_1_49 or NZ_DS499546_1_15

17. 3-Methyl-2-oxobutanoate decarboxylase (rxn13203_c0), EC 4.1.1.72
   CO2 + 2-methylpropanal -> H+ + 3-Methyl-2-oxobutanoate  (cytosol)

18. aldehyde dehydrogenase (isobutyl alcohol, NAD) (rxn13224_c0), EC 1.1.1.1
   H+ + NADH + 2-methylpropanal -> NAD + Isobutyl alcohol  (cytosol)
   Genes: NZ_DS499513_1_26 or NZ_DS499526_1_25 or NZ_DS499541_1_49 or NZ_DS499546_1_15

19. trans-3-Chloro-2-propene-1-ol:NAD+ oxidoreductase (rxn14054_c0), EC 1.1.1.1
   NAD + trans-3-Chloro-2-propene-1-ol <-> H+ + NADH + 3-Chloroallyl aldehyde  (cytosol)
   Genes: NZ_DS499513_1_26 or NZ_DS499526_1_25 or NZ_DS499541_1_49 or NZ_DS499546_1_15

20. cis-3-Chloro-2-propene-1-ol:NAD+ oxidoreductase (rxn14089_c0), EC 1.1.1.1
   NAD + cis-3-Chloro-2-propene-1-ol <-> H+ + NADH + cis-3-Chloroallyl aldehyde  (cytosol)
   Genes: NZ_DS499513_1_26 or NZ_DS499526_1_25 or NZ_DS499541_1_49 or NZ_DS499546_1_15

21. (R)-2,3-Dihydroxy-3-methylbutanoate:NADP+ oxidoreductase (isomerizing) (rxn15466_c0), EC 1.1.1.86
   NADP + (2R)-2,3-dihydroxy-3-methylbutanoate <-> H+ + NADPH + (2S)-2-hydroxy-2-methyl-3-oxobutanoate  (cytosol)
   Genes: NZ_DS499548_1_30

22. (S)-2-Acetolactate pyruvate-lyase (carboxylating) (rxn15491_c0), EC 2.2.1.6
   TPP + (2S)-2-hydroxy-2-methyl-3-oxobutanoate <-> Pyruvate + 2-Hydroxyethyl-ThPP  (cytosol)
   Genes: NZ_DS499538_1_13 or NZ_DS499548_1_28

23. pyruvate:pyruvate acetaldehydetransferase (decarboxylating) (rxn00003_c0), EC 2.2.1.6
   2 Pyruvate + H+ -> CO2 + ALCTT  (cytosol)
   Genes: NZ_DS499538_1_13 or NZ_DS499548_1_28

24. 2-Acetolactate pyruvate-lyase (carboxylating) (rxn02185_c0), EC 2.2.1.6
   ALCTT + TPP <-> Pyruvate + 2-Hydroxyethyl-ThPP  (cytosol)
   Genes: NZ_DS499538_1_13 or NZ_DS499548_1_28

25. pyruvate:thiamin diphosphate acetaldehydetransferase (decarboxylating) (rxn00011_c0), EC 2.2.1.6
   Pyruvate + H+ + TPP -> CO2 + 2-Hydroxyethyl-ThPP  (cytosol)
   Genes: NZ_DS499538_1_13 or NZ_DS499548_1_28

26. (S)-2-Aceto-2-hydroxybutanoate pyruvate-lyase (carboxylating) (rxn03194_c0), EC 2.2.1.6
   2-Hydroxyethyl-ThPP + 2-Oxobutyrate <-> TPP + 2-Aceto-2-hydroxybutanoate  (cytosol)
   Genes: NZ_DS499538_1_13 or NZ_DS499548_1_28

27. (S)-2-Aceto-2-hydroxybutanoate:NADP+ oxidoreductase (isomerizing) (rxn03436_c0), EC 1.1.1.86
   2-Aceto-2-hydroxybutanoate <-> (R)-3-Hydroxy-3-methyl-2-oxopentanoate  (cytosol)
   Genes: NZ_DS499548_1_30

28. (R)-2,3-Dihydroxy-3-methylpentanoate:NADP+ oxidoreductase (isomerizing) (rxn03435_c0), EC 1.1.1.86
   NADP + 2,3-Dihydroxy-3-methylvalerate <-> H+ + NADPH + (R)-3-Hydroxy-3-methyl-2-oxopentanoate  (cytosol)
   Genes: NZ_DS499548_1_30

29. ketol-acid reductoisomerase (2-Acetolactate) (rxn08764_c0), EC 1.1.1.86
   H+ + NADPH + 2-Aceto-2-hydroxybutanoate <-> NADP + 2,3-Dihydroxy-3-methylvalerate  (cytosol)
   Genes: NZ_DS499548_1_30

30. (R)-2,3-Dihydroxy-3-methylpentanoate hydro-lyase (rxn03437_c0), EC 4.2.1.9
   2,3-Dihydroxy-3-methylvalerate -> H2O + 3MOP  (cytosol)
   Genes: NZ_DS499516_1_219

31. (3S)-3-Methyl-2-oxopentanoate carboxy-lyase (rxn02748_c0), EC 4.1.1.72
   H+ + 3MOP -> CO2 + 2-Methylbutanal  (cytosol)

32. dihydroxy-acid dehydratase (2,3-dihydroxy-3-methylpentanoate) (rxn09889_c0), EC 4.2.1.9
   2,3-Dihydroxy-3-methylvalerate -> H2O + (R)-2-Oxo-3-methylpentanoate  (cytosol)
   Genes: NZ_DS499516_1_219

33. pyruvate:2-oxobutanoate acetaldehydetransferase (decarboxylating) (rxn08043_c0), EC 2.2.1.6
   Pyruvate + H+ + 2-Oxobutyrate -> CO2 + 2-Aceto-2-hydroxybutanoate  (cytosol)
   Genes: NZ_DS499538_1_13 or NZ_DS499548_1_28

34. pyruvate:pyruvate acetaldehydetransferase (decarboxylating) (rxn15021_c0), EC 2.2.1.6
   2 Pyruvate + H+ -> CO2 + (2S)-2-hydroxy-2-methyl-3-oxobutanoate  (cytosol)
   Genes: NZ_DS499538_1_13 or NZ_DS499548_1_28

35. (S)-2-Acetolactate methylmutase (rxn15511_c0), EC 1.1.1.86
   (2S)-2-hydroxy-2-methyl-3-oxobutanoate <-> 2-Oxo-3-hydroxyisovalerate  (cytosol)
   Genes: NZ_DS499548_1_30

36. (R)-2,3-Dihydroxy-3-methylbutanoate:NADP+ oxidoreductase (isomerizing) (rxn03068_c0), EC 1.1.1.86
   NADP + 2,3-Dihydroxy-isovalerate <-> H+ + NADPH + 2-Oxo-3-hydroxyisovalerate  (cytosol)
   Genes: NZ_DS499548_1_30

37. 2,3-Dihydroxy-3-methylbutanoate:NADP+ oxidoreductase (isomerizing) (rxn02186_c0), EC 1.1.1.86
   ALCTT + H+ + NADPH -> NADP + 2,3-Dihydroxy-isovalerate  (cytosol)
   Genes: NZ_DS499548_1_30

38. 2,3-Dihydroxy-3-methylbutanoate hydro-lyase (rxn00898_c0), EC 4.2.1.9
   2,3-Dihydroxy-isovalerate -> H2O + 3-Methyl-2-oxobutanoate  (cytosol)
   Genes: NZ_DS499516_1_219

39. (R)-2,3-Dihydroxy-3-methylbutanoate hydro-lyase (rxn15467_c0), EC 4.2.1.9
   (2R)-2,3-dihydroxy-3-methylbutanoate -> H2O + 3-Methyl-2-oxobutanoate  (cytosol)
   Genes: NZ_DS499516_1_219

Genes: NZ_DS499538_1_13, NZ_DS499548_1_28, NZ_DS499513_1_26, NZ_DS499526_1_25, NZ_DS499541_1_49, NZ_DS499546_1_15, NZ_DS499543_1_66, NZ_DS499516_1_219, NZ_DS499548_1_30